Model Exported from COBRA Toolbox (emilpaulitz/PCM): MetaCyc:D-galactose degradation I (Leloir pathway)
Organism: an organism or community that the file does not name
5 reactions and 6 genes.

reaction | equation | compartment | EC | gene rule | PMID
Phosphoglucomutase | beta-D-glucose 6-phosphate <=> Glucose 1-phosphate | chloroplast | 5.4.2.2 | KIW84_065481 or lcl_JAMSHJ010000006.1_prot_KAI5400611.1_7964 or lcl_JAMSHJ010000007.1_prot_KAI5382882.1_478 | -
alpha-D-glucose 1,6-phosphomutase | 2 H+, proton + Glucose 1-phosphate <=> D-Glucose 6-phosphate | chloroplast | 5.4.2.2 | KIW84_065481 or lcl_JAMSHJ010000006.1_prot_KAI5400611.1_7964 | -
UDP-glucose:alpha-D-galactose-1-phosphate uridylyltransferase | UDP-Glucose + alpha-D-Galactose 1-phosphate <=> UDP-alpha-D-galactose + 2 H+, proton + Glucose 1-phosphate | chloroplast | 2.7.7.12 | - | -
UDPG epimerase | UDP-Glucose <=> UDP-alpha-D-galactose | chloroplast | 5.1.3.2 | KIW84_025439 | -
ATP:alpha-D-galactose 1-phosphotransferase | Adenosine 5-triphosphate + H+, proton + alpha-D-Galactose <=> Adenosine 5-diphosphate + alpha-D-Galactose 1-phosphate | chloroplast | 2.7.1.6 | Potri.008G102800 or Potri.010G148100 | -

Genes: KIW84_065481, lcl_JAMSHJ010000006.1_prot_KAI5400611.1_7964, lcl_JAMSHJ010000007.1_prot_KAI5382882.1_478, KIW84_025439, Potri.008G102800, Potri.010G148100